Phenylalanine metabolism in Pseudomonas aeruginosa
Subsystem of Pseudomonas_aeruginosa_F23197_SEED_model (liaochen1988/Source_code_for_Pseudomonas_Metabolomics_Paper), a genome-scale metabolic model of Pseudomonas aeruginosa. It holds 9 reactions and 21 genes.
The model file names no subsystems; reactions are grouped by the subsystem or pathway that their identifiers have in BiGG, VMH, KEGG or MetaCyc, so a group may be only a fragment of its pathway.

1. 2-phenylacetamide amidohydrolase, EC 3.5.1.4
   H2O + H+ + 2-Phenylacetamide ⇌ NH3 + PACT  (cytosol_0)
   Genes: fig|287.6611.peg.1642 or fig|287.6611.peg.1211 or fig|287.6611.peg.1419

2. Phenylacetaldehyde:NAD+ oxidoreductase, EC 1.2.1.39, 1.2.1.5
   H2O + NAD + alpha-Tolualdehyde ⇌ NADH + H+ + PACT  (cytosol_0)
   Genes: fig|287.6611.peg.909

3. acetaldehyde:NAD+ oxidoreductase (CoA-acetylating), EC 1.2.1.10
   NAD + CoA + Acetaldehyde ⇌ NADH + Acetyl-CoA + H+  (cytosol_0)
   Genes: fig|287.6611.peg.3209

4. L Phenylalanine tetrahydrobiopterin oxygen oxidoreductase 4 hydroxylating, EC 1.14.16.1
   O2 + L-Phenylalanine + Tetrahydrobiopterin → H2O + L-Tyrosine + Dihydrobiopterin  (cytosol_0)
   Genes: fig|287.6611.peg.4394

5. L phenylalanine carboxy lyase phenylethylamine forming, EC 4.1.1.28, 4.1.1.53
   L-Phenylalanine + H+ → CO2 + Phenethylamine  (cytosol_0)
   Genes: fig|287.6611.peg.1329

6. (S)-3-hydroxyacyl-CoA:NAD+ oxidoreductase, EC 1.1.1.157, 1.1.1.35
   NAD + 4 H+ + (3S)-3-Hydroxyadipyl-CoA ⇌ NADH + 3-Oxoadipyl-CoA  (cytosol_0)
   Genes: ((fig|287.6611.peg.3484 or fig|287.6611.peg.3596 or fig|287.6611.peg.5707 or fig|287.6611.peg.2574 or fig|287.6611.peg.2005) and unknown gene) or (fig|287.6611.peg.3484 or fig|287.6611.peg.2005 or fig|287.6611.peg.3596 or fig|287.6611.peg.5707 or fig|287.6611.peg.2574)

7. L phenylalanine ammonia lyase trans cinnamate forming, EC 4.3.1.24, 4.3.1.25, 4.3.1.5
   L-Phenylalanine ⇌ NH3 + (E)-Cinnamate  (cytosol_0)
   Genes: fig|287.6611.peg.5604 or fig|287.6611.peg.5609

8. L-Phenylalanine:2-oxoglutarate aminotransferase, EC 2.6.1.1, 2.6.1.5, 2.6.1.57
   2-Oxoglutarate + L-Phenylalanine ⇌ L-Glutamate + Phenylpyruvate  (cytosol_0)
   Genes: fig|287.6611.peg.1875 or (fig|287.6611.peg.4802 and fig|287.6611.peg.1857) or fig|287.6611.peg.2598 or (fig|287.6611.peg.4396 or fig|287.6611.peg.1875)

9. Phenylpyruvate:oxygen oxidoreductase (hydroxylating,decarboxylating), EC 1.13.11.27
   O2 + Phenylpyruvate → CO2 + 2-Hydroxyphenylacetate  (cytosol_0)
   Genes: (fig|287.6611.peg.4401 or fig|287.6611.peg.255) or (fig|287.6611.peg.4401 or fig|287.6611.peg.255)